One subsystem of AGORA2 Butyricicoccus nov ERR2221182, a genome-scale metabolic model of Butyricicoccus nov ERR2221182, version 2.01: 5 reactions and 5 genes.

1. 3-hydroxybutyryl-CoA dehydratase, EC 4.2.1.55
   4-Hydroxybutyryl-CoA <-> 3-Butenoyl-CoA + Water  (cytosol)
   Genes: ERR2221182.contigs.RAST.CDS.3309

2. Vinylacetyl-CoA delta3-delta2-isomerase, EC 5.3.3.3
   3-Butenoyl-CoA <-> crotonoyl-CoA(4-)  (cytosol)
   Genes: ERR2221182.contigs.RAST.CDS.3309

3. acyl-CoA dehydrogenase (butanoyl-CoA), EC 1.3.8.1
   crotonoyl-CoA(4-) + proton + Nicotinamide adenine dinucleotide - reduced <-> Butanoyl-CoA + Nicotinamide adenine dinucleotide  (cytosol)
   Genes: ERR2221182.contigs.RAST.CDS.1818 or ERR2221182.contigs.RAST.CDS.385 or ERR2221182.contigs.RAST.CDS.1057

4. Acetyl-CoA:butyrate-CoA transferase, reversible, EC 2.8.3.8
   Acetate + Butanoyl-CoA <-> Acetyl-CoA + Butyrate  (cytosol)
   Genes: unknown gene and ERR2221182.contigs.RAST.CDS.3311

5. Acetyl-CoA:acetoacetyl-CoA transferase, reversible, EC 2.8.3.8
   Acetoacetyl-CoA + Acetate <-> Acetoacetate + Acetyl-CoA  (cytosol)
   Genes: unknown gene and ERR2221182.contigs.RAST.CDS.3311

Subsystem: Butanoate metabolism